# Mannose type O-glycan biosynthesis - Streptomyces sp. 769
KEGG pathway stre00515
Organism: Streptomyces sp. 769 (Prokaryotes > Bacteria > Actinomycetota > Streptomyces)
Derived from the reference map by orthology, which does not show that the pathway is active here.
Class: Metabolism > Glycan biosynthesis and metabolism

Reactions
Dolichyl phosphate D-mannose + [Protein]-L-serine => (Man)1 (Ser/Thr)1. Dolichyl phosphate D-mannose + [Protein]-L-serine <=> Dolichyl phosphate + G13027 (R07620, EC 2.4.1.109). Catalysed by dolichyl-phosphate-mannose-protein mannosyltransferase: GZL_05299.
